A KEGG organism pathway
Organism: Caballeronia sp. NK8 (Prokaryotes > Bacteria > Betaproteobacteria > Caballeronia)
Genes are placed on KEGG's reference pathway by orthology. The organism may not use every step.

## Reaction sequence 1
(1) L-Valine <=> 3-Methyl-2-oxobutanoic acid. L-Valine + 2-Oxoglutarate <=> 3-Methyl-2-oxobutanoic acid + L-Glutamate (R01214, EC 2.6.1.42). Catalysed by branched-chain amino acid aminotransferase: NK8_05290, NK8_57330.
(2) 3-Methyl-2-oxobutanoic acid => 2-Dehydropantoate. 5,10-Methylenetetrahydrofolate + 3-Methyl-2-oxobutanoic acid + H2O <=> Tetrahydrofolate + 2-Dehydropantoate (R01226, EC 2.1.2.11). Catalysed by 3-methyl-2-oxobutanoate hydroxymethyltransferase: panB (NK8_04150).
(3) 2-Dehydropantoate <=> (R)-Pantoate. (R)-Pantoate + NADP+ <=> 2-Dehydropantoate + NADPH + H+ (R02472, EC 1.1.1.169). Catalysed by 2-dehydropantoate 2-reductase: panE (NK8_30110), NK8_31380, NK8_33300, NK8_36510, NK8_44220, NK8_48910, NK8_49170, NK8_63380, NK8_73230.
(4) New starting compound: L-Aspartate => beta-Alanine. L-Aspartate <=> beta-Alanine + CO2 (R00489, EC 4.1.1.11). Catalysed by aspartate 1-decarboxylase: NK8_06770.
(5) (R)-Pantoate + beta-Alanine => Pantothenate. ATP + (R)-Pantoate + beta-Alanine <=> AMP + Diphosphate + Pantothenate (R02473, EC 6.3.2.1). Catalysed by pantoate--beta-alanine ligase: NK8_06780.

## Reaction sequence 2
(1) Pantothenate => D-4'-Phosphopantothenate. ATP + Pantothenate <=> ADP + D-4'-Phosphopantothenate (R03018, EC 2.7.1.33). Catalysed by type III pantothenate kinase: NK8_01570.
(2) D-4'-Phosphopantothenate => (R)-4'-Phosphopantothenoyl-L-cysteine. CTP + D-4'-Phosphopantothenate + L-Cysteine <=> CMP + Diphosphate + (R)-4'-Phosphopantothenoyl-L-cysteine (R04231, EC 6.3.2.5). Catalysed by phosphopantothenoylcysteine decarboxylase / phosphopantothenate---cysteine ligase: coaBC (NK8_06100).
(3) (R)-4'-Phosphopantothenoyl-L-cysteine => Pantetheine 4'-phosphate. (R)-4'-Phosphopantothenoyl-L-cysteine <=> Pantetheine 4'-phosphate + CO2 (R03269, EC 4.1.1.36). Catalysed by phosphopantothenoylcysteine decarboxylase / phosphopantothenate---cysteine ligase: coaBC.
(4) Pantetheine 4'-phosphate <=> Dephospho-CoA. ATP + Pantetheine 4'-phosphate <=> Diphosphate + Dephospho-CoA (R03035, EC 2.7.7.3). Catalysed by pantetheine-phosphate adenylyltransferase: coaD (NK8_02300).
(5) Dephospho-CoA => CoA. ATP + Dephospho-CoA <=> ADP + CoA (R00130, EC 2.7.1.24). Catalysed by dephospho-CoA kinase: NK8_23970.

## Reaction sequence 3
(1) Uracil <=> 5,6-Dihydrouracil. 5,6-Dihydrouracil + NAD+ <=> Uracil + NADH + H+ (R00977, EC 1.3.1.1). Catalysed by dihydropyrimidine dehydrogenase (NAD+) subunit PreT: NK8_32970; dihydropyrimidine dehydrogenase (NAD+) subunit PreA: preA (NK8_32980).
(2) 5,6-Dihydrouracil => 3-Ureidopropionate. 5,6-Dihydrouracil + H2O <=> 3-Ureidopropionate (R02269, EC 3.5.2.2). Catalysed by dihydropyrimidinase: hydA (NK8_33000), hydA (NK8_48840), hydA (NK8_66610).
(3) 3-Ureidopropionate => beta-Alanine. 3-Ureidopropionate + H2O <=> beta-Alanine + CO2 + Ammonia (R00905, EC 3.5.1.6). Catalysed by beta-ureidopropionase / N-carbamoyl-L-amino-acid hydrolase: NK8_32960, NK8_49370, NK8_54280, NK8_58130, NK8_60130.
(4) New starting compound: Thymine => (R)-5,6-Dihydrothymine. (R)-5,6-Dihydrothymine + NAD+ <=> Thymine + NADH + H+ (R11026, EC 1.3.1.1). Catalysed by dihydropyrimidine dehydrogenase (NAD+) subunit PreT: NK8_32970; dihydropyrimidine dehydrogenase (NAD+) subunit PreA: preA.
(5) (R)-5,6-Dihydrothymine => (R)-3-Ureidoisobutyrate. (R)-5,6-Dihydrothymine + H2O <=> (R)-3-Ureidoisobutyrate (R03055, EC 3.5.2.2). Catalysed by dihydropyrimidinase: hydA.
(6) (R)-3-Ureidoisobutyrate => (R)-3-Amino-2-methylpropanoate. (R)-3-Ureidoisobutyrate + H2O <=> (R)-3-Amino-2-methylpropanoate + CO2 + Ammonia (R04666, EC 3.5.1.6). Catalysed by beta-ureidopropionase / N-carbamoyl-L-amino-acid hydrolase: NK8_32960, NK8_49370, NK8_54280, NK8_58130, NK8_60130.

## Further reactions
  3-Aminopropanal => beta-Alanine. 3-Aminopropanal + NAD+ + H2O <=> beta-Alanine + NADH + H+ (R00904, EC 1.2.1.3). Catalysed by aldehyde dehydrogenase (NAD+): NK8_21150, NK8_31330, NK8_35910, NK8_45320, NK8_52250, NK8_58720, NK8_63810, NK8_63920, NK8_75620, NK8_77930, NK8_78460, NK8_78630, NK8_79670.
  CoA + Apo-[acyl-carrier protein] => Acyl-carrier protein + Adenosine 3',5'-bisphosphate. CoA + Apo-[acyl-carrier protein] <=> Adenosine 3',5'-bisphosphate + Acyl-carrier protein (R01625, EC 2.7.8.7, 2.7.8.-). Catalysed by holo-[acyl-carrier protein] synthase: NK8_19790; 4'-phosphopantetheinyl transferase: NK8_33450.
  Pyruvate => (S)-2-Acetolactate. (S)-2-Acetolactate + CO2 <=> 2 Pyruvate (R00226, EC 2.2.1.6). Catalysed by acetolactate synthase I/II/III large subunit: NK8_18500, NK8_27560, NK8_43410, NK8_45260, NK8_45340, ilvB (NK8_65450), NK8_72770, NK8_77010, NK8_82040, NK8_82190; acetolactate synthase I/III small subunit: ilvN (NK8_18490).
  (S)-2-Acetolactate => (R)-2,3-Dihydroxy-3-methylbutanoate. (R)-2,3-Dihydroxy-3-methylbutanoate + NADP+ <=> (S)-2-Acetolactate + NADPH + H+ (R04439, EC 1.1.1.86). Catalysed by ketol-acid reductoisomerase: ilvC (NK8_18480).
  (R)-2,3-Dihydroxy-3-methylbutanoate => 3-Methyl-2-oxobutanoic acid. (R)-2,3-Dihydroxy-3-methylbutanoate <=> 3-Methyl-2-oxobutanoic acid + H2O (R04441, EC 4.2.1.9). Catalysed by dihydroxy-acid dehydratase: ilvD (NK8_06570), ilvD (NK8_77420).
  Pantetheine => Pantetheine 4'-phosphate. ATP + Pantetheine <=> ADP + Pantetheine 4'-phosphate (R02971, EC 2.7.1.33). Catalysed by type III pantothenate kinase: NK8_01570.
  N-((R)-Pantothenoyl)-L-cysteine => (R)-4'-Phosphopantothenoyl-L-cysteine. ATP + N-((R)-Pantothenoyl)-L-cysteine <=> ADP + (R)-4'-Phosphopantothenoyl-L-cysteine (R04391, EC 2.7.1.33). Catalysed by type III pantothenate kinase: NK8_01570.

Name of this pathway: Pantothenate and CoA biosynthesis - Caballeronia sp. NK8
KEGG pathway cabk00770
Class: Metabolism > Metabolism of cofactors and vitamins

## Modules complete in this genome
  Valine/isoleucine biosynthesis, pyruvate => valine / 2-oxobutanoate => isoleucine (M00019)
  Pyrimidine degradation, uracil => beta-alanine, thymine => 3-aminoisobutanoate (M00046)
  Pantothenate biosynthesis, valine/L-aspartate => pantothenate (M00119)
  Coenzyme A biosynthesis, pantothenate => CoA (M00120)
